A KEGG organism pathway
Organism: Acinetobacter baumannii LAC-4 (Prokaryotes > Bacteria > other Gammaproteobacteria > Acinetobacter)
The steps and any description are KEGG's general ones. This genome's genes are matched to them by orthology.

Reaction sequence 1 (genes listed for only part of it):
1) D-Erythrose 4-phosphate <=> 4-Phospho-D-erythronate. Reaction R01825. No gene is listed for this step.
2) 4-Phospho-D-erythronate <=> 2-Oxo-3-hydroxy-4-phosphobutanoate. 4-Phospho-D-erythronate + NAD+ <=> 2-Oxo-3-hydroxy-4-phosphobutanoate + NADH + H+ (R04210, EC 1.1.1.290). Catalysed by erythronate-4-phosphate dehydrogenase: ABLAC_08580.
3) 2-Oxo-3-hydroxy-4-phosphobutanoate <=> O-Phospho-4-hydroxy-L-threonine. O-Phospho-4-hydroxy-L-threonine + 2-Oxoglutarate <=> 2-Oxo-3-hydroxy-4-phosphobutanoate + L-Glutamate (R05085, EC 2.6.1.52). Catalysed by phosphoserine aminotransferase: ABLAC_08830.
4) O-Phospho-4-hydroxy-L-threonine => 2-Amino-3-oxo-4-phosphonooxybutyrate. O-Phospho-4-hydroxy-L-threonine + NAD+ <=> 2-Amino-3-oxo-4-phosphonooxybutyrate + NADH + H+ (R05681, EC 1.1.1.262). Catalysed by 4-hydroxythreonine-4-phosphate dehydrogenase: ABLAC_05070.
5) 2-Amino-3-oxo-4-phosphonooxybutyrate => 3-Amino-2-oxopropyl phosphate. 2-Amino-3-oxo-4-phosphonooxybutyrate <=> 3-Amino-2-oxopropyl phosphate + CO2 (R07406, EC 1.1.1.262). Catalysed by 4-hydroxythreonine-4-phosphate dehydrogenase: ABLAC_05070.
6) 3-Amino-2-oxopropyl phosphate => Pyridoxine phosphate. 3-Amino-2-oxopropyl phosphate + 1-Deoxy-D-xylulose 5-phosphate <=> Pyridoxine phosphate + Orthophosphate + 2 H2O (R05838, EC 2.6.99.2). Catalysed by pyridoxine 5-phosphate synthase: ABLAC_09550.
7) Pyridoxine phosphate => Pyridoxal phosphate. Pyridoxine phosphate + Oxygen <=> Hydrogen peroxide + Pyridoxal phosphate (R00278, EC 1.4.3.5). Catalysed by pyridoxamine 5'-phosphate oxidase: ABLAC_01790.

Further reactions:
O-Phospho-4-hydroxy-L-threonine => 4-Hydroxy-L-threonine. O-Phospho-4-hydroxy-L-threonine + H2O <=> 4-Hydroxy-L-threonine + Orthophosphate (R05086, EC 4.2.3.1). Catalysed by threonine synthase: ABLAC_35420.
Pyridoxine <=> Pyridoxal. Pyridoxine + Oxygen <=> Pyridoxal + Hydrogen peroxide (R01711, EC 1.4.3.5). Catalysed by pyridoxamine 5'-phosphate oxidase: ABLAC_01790.
Pyridoxamine phosphate => Pyridoxal phosphate. Pyridoxamine phosphate + H2O + Oxygen <=> Pyridoxal phosphate + Ammonia + Hydrogen peroxide (R00277, EC 1.4.3.5). Catalysed by pyridoxamine 5'-phosphate oxidase: ABLAC_01790.
Pyridoxamine <=> Pyridoxal. Pyridoxamine + H2O + Oxygen <=> Pyridoxal + Ammonia + Hydrogen peroxide (R01710, EC 1.4.3.5). Catalysed by pyridoxamine 5'-phosphate oxidase: ABLAC_01790.

The pathway described above: Vitamin B6 metabolism - Acinetobacter baumannii LAC-4
KEGG pathway abal00750
Class: Metabolism > Metabolism of cofactors and vitamins
